One subsystem of RECON1 (escher/escher.github.io), a genome-scale metabolic model of Homo sapiens: 10 reactions and 11 genes.
The model file names no subsystems; reactions are grouped by the subsystem or pathway that their identifiers have in BiGG, VMH, KEGG or MetaCyc, so a group may be only a fragment of its pathway.

reaction | equation | compartment | EC | gene rule | PMID
glutamine-fructose-6-phosphate transaminase | L-Glutamine + D-Fructose 6-phosphate -> D-Glucosamine 6-phosphate + L-Glutamate | cytosol | 2.6.1.16 | GFPT1 or GFPT2 | -
myo-inositol 1-phosphatase | 1D-myo-Inositol 1-phosphate + H2O -> Phosphate + myo-Inositol | cytosol | 3.1.3.25 | IMPA1 or IMPA2 | -
UDPglucose 6-dehydrogenase | H2O + 2 Nicotinamide adenine dinucleotide + UDPglucose -> UDP-D-glucuronate + 3 h(c) + 2 Nicotinamide adenine dinucleotide - reduced | cytosol | 1.1.1.22 | UGDH | -
glucose-1-phosphate thymidylyltransferase | dTTP + h(c) + D-Glucose 1-phosphate -> dTDPglucose + Diphosphate | cytosol | 2.7.7.24 | - | -
dTDPglucose 4,6-dehydratase | dTDPglucose -> H2O + dTDP-4-dehydro-6-deoxy-D-glucose | cytosol | 4.2.1.46 | TGDS | -
dTDP-4-dehydrorhamnose 3,5-epimerase | dTDP-4-dehydro-6-deoxy-D-glucose -> dTDP-4-dehydro-6-deoxy-L-mannose | cytosol | 5.1.3.13 | - | -
dTDP-4-dehydrorhamnose reductase | dTDP-4-dehydro-6-deoxy-L-mannose + Nicotinamide adenine dinucleotide phosphate - reduced + h(c) -> dTDP-L-rhamnose + Nicotinamide adenine dinucleotide phosphate | cytosol | 1.1.1.133 | - | -
mannose-1-phosphate guanylyltransferase (GDP) | D-Mannose 1-phosphate + GDP + h(c) -> Phosphate + GDP-D-mannose | cytosol | 2.7.7.22 | GMPPA or GMPPB or GMPPB or GMPPA | -
GDP-D-mannose dehydratase | GDP-D-mannose -> H2O + GDP-4-dehydro-6-deoxy-D-mannose | cytosol | 4.2.1.47 | GMDS | -
UDP-N-acetylglucosamine diphosphorylase | UTP + h(c) + N-Acetyl-D-glucosamine 1-phosphate -> uacgam(c) + Diphosphate | cytosol | 2.7.7.23 | UAP1 or UAP1L1 | -

Genes: GFPT1, GFPT2, GMDS, GMPPA, GMPPB, IMPA1, IMPA2, TGDS, UAP1, UAP1L1, UGDH

Subsystem: Cell Envelope Biosynthesis